Organism: Homo sapiens
Category: Metabolic

Summary:
A triglyceride (TG, triacylglycerol, TAG, or triacylglyceride) is an ester derived from glycerol and three fatty acids. Triglycerides are the main constituents of body fat in humans and other animals, as well as vegetable fat. They are also present in the blood to enable the bidirectional transference of adipose fat and blood glucose from the liver, and are a major component of human skin oils. (Wikipedia) De novo biosynthesis of triglycerides is also known as the phosphatidic acid pathway, and it is mainly associated with the liver and adipose tissue. All membrane-localized enzymes are coloured dark green in the image. First, dihydroxyacetone phosphate (or glycerone phosphate) from glycolysis is used by the cytosolic enzyme glycerol-3-phosphate dehydrogenase [NAD(+)] to synthesize sn-glycerol 3-phosphate. Second, the mitochondrial outer membrane enzyme glycerol-3-phosphate acyltransferase esterifies an acyl-group to the sn-1 position of sn-glycerol 3-phosphate to form 1-acyl-sn-glycerol 3-phosphate (lysophosphatidic acid or LPA). The next three steps are localized to the endoplasmic reticulum membrane. The enzyme 1-acyl-sn-glycerol-3-phosphate acyltransferase converts LPA into phosphatidic acid (1,2-diacyl-sn-glycerol 3-phosphate) by esterifying an acyl-group to the sn-2 position of the glycerol backbone. Next, magnesium-dependent phosphatidate phosphatase catalyzes the conversion of phosphatidic acid into diacylglycerol. Last, the enzyme diacylglycerol O-acyltransferase synthesizes triacylglycerol from diacylglycerol and a fatty acyl-CoA.

Reactions and transport:
1. NADH + Dihydroxyacetone phosphate + Hydrogen Ion => NAD + Glycerol 3-phosphate; catalyst: Glycerol-3-phosphate dehydrogenase [NAD(+)], cytoplasmic (GPD1)
2. Isoheneicosanoyl-CoA + Glycerol 3-phosphate => Coenzyme A + LPA(i-21:0/0:0); catalyst: Glycerol-3-phosphate acyltransferase 1, mitochondrial (GPAM)
3. LPA(i-21:0/0:0) + Isoeicosanoyl-CoA => Coenzyme A + PA(i-21:0/i-20:0); catalyst: 1-acyl-sn-glycerol-3-phosphate acyltransferase alpha (AGPAT1)
4. Water + PA(i-21:0/i-20:0) => DG(i-21:0/i-20:0/0:0) + Phosphate; catalyst: Phosphatidate phosphatase LPIN1 (LPIN1)
5. Anteisoheneicosanoyl-CoA + DG(i-21:0/i-20:0/0:0) => Coenzyme A + TG(i-21:0/i-20:0/a-21:0); catalyst: Diacylglycerol O-acyltransferase 1 (DGAT1)

Linked pathways:
Glycolysis via Dihydroxyacetone phosphate

Proteins:
Glycerol-3-phosphate acyltransferase 1, mitochondrial (GPAM, Q9HCL2); Glycerol-3-phosphate dehydrogenase [NAD(+)], cytoplasmic (GPD1, P21695); 1-acyl-sn-glycerol-3-phosphate acyltransferase alpha (AGPAT1, Q99943); Diacylglycerol O-acyltransferase 1 (DGAT1, O75907); Phosphatidate phosphatase LPIN1 (LPIN1, Q14693)

Metabolites:
Anteisoheneicosanoyl-CoA; Coenzyme A; DG(i-21:0/i-20:0/0:0); Dihydroxyacetone phosphate; Glycerol 3-phosphate; Hydrogen Ion; Isoeicosanoyl-CoA; Isoheneicosanoyl-CoA; LPA(i-21:0/0:0); NAD; NADH; PA(i-21:0/i-20:0); Phosphate; TG(i-21:0/i-20:0/a-21:0); Water

References:
PMID 18238778, PMID 21873652, PMID 16214399, PMID 8944226, PMID 24549054, PMID 7772607, PMID 14702039, PMID 17974005

Pathway: De Novo Triacylglycerol Biosynthesis TG(i-21:0/i-20:0/a-21:0) (SMP0041478, PW042382)